1414851.3 (emmamglass/ProbioticsAndWomensHealth): Pyruvate metabolism
Organism: Pelistega indica
12 reactions and 20 genes.
The model file names no subsystems; reactions are grouped by the subsystem or pathway that their identifiers have in BiGG, VMH, KEGG or MetaCyc, so a group may be only a fragment of its pathway.
Identifiers like aka:TKWG_08175 are KEGG genes, often of other species, which seem to stand in for this genome's matching genes.

- (R)-S-Lactoylglutathione ⇌ GSH + 2-Oxopropanal in the cytosol. (R)-S-Lactoylglutathione methylglyoxal-lyase (isomerizing) (EC 4.4.1.5), encoded by aka:TKWG_08175.
- H2O + (R)-S-Lactoylglutathione ⇌ GSH + H+ + D-Lactate in the cytosol. Glyoxalase Ii (EC 3.1.2.6), encoded by got:AXE85_06925 or nia:A8C56_22980 or aka:TKWG_06745.
- 2 Cytochrome c3+ + D-Lactate ⇌ Pyruvate + 2 Cytochrome c2+ + 2 H+ in the cytosol. (R)-Lactate:ferricytochrome-c 2-oxidoreductase (EC 1.1.2.4), encoded by amim:MIM_c39410 or haxi:HAALTHF_45650n or rle:RL0959.
- NADP + L-Malate ⇌ NADPH + CO2 + Pyruvate in the cytosol. Malate Dehydrogenase (Oxaloacetate Decarboxylating) (Nadp+) (EC 1.1.1.40), encoded by put:PT7_2054 or bhz:ACR54_03221.
- L-Lactate + 2 Cytochrome c3+ ⇌ Pyruvate + 2 H+ + 2 Cytochrome c2+ in the cytosol. L-Lactate Dehydrogenase (Ferricytochrome) (EC 1.1.2.3), encoded by aei:AOY20_12870 or cke:B5M06_08505 or spiu:SPICUR_03650.
- NAD + D-Lactate ⇌ NADH + Pyruvate + H+ in the cytosol. D-Lactate Dehydrogenase (EC 1.1.1.28), encoded by adv:DJ533_13365.
- H2O + ATP + Pyruvate → Phosphate + AMP + Phosphoenolpyruvate + 3 H+ in the cytosol. ATP:pyruvate, water phosphotransferase (EC 2.7.9.2), encoded by aka:TKWG_11685.
- H2O + CO2 + Phosphoenolpyruvate ⇌ Phosphate + Oxaloacetate + H+ in the cytosol. Phosphoenolpyruvate Carboxylase (EC 4.1.1.31), encoded by amim:MIM_c09360.
- FAD + L-Malate ⇌ Oxaloacetate + FADH2 in the cytosol. (S)-Malate:(acceptor) oxidoreductase (EC 1.1.5.4), encoded by acti:UA75_05545.
- H2O + Acetyl-CoA → CoA + Acetate + H+ in the cytosol. Acetyl-CoA hydrolase (EC 3.1.2.1), encoded by aex:Astex_0115.
- ATP + Acetate → Acetyl adenylate + PPi in the cytosol. ATP:acetate adenylyltransferase (EC 6.2.1.1), encoded by lhk:LHK_01225 or aka:TKWG_15850 or ifl:C1H71_11630.
- CoA + Acetyl adenylate ⇌ AMP + Acetyl-CoA + H+ in the cytosol. Acetyl Adenylate:Coa Acetyltransferase (EC 6.2.1.1), encoded by lhk:LHK_01225 or aka:TKWG_15850 or ifl:C1H71_11630.